BiGGr 316435_58: Transport, Outer Membrane Porin (part 2 of 2)
Organism: Escherichia coli Nissle 1917 (genome 316435.58)
268 reactions and 8 genes.
The model file names no subsystems; reactions are grouped by the subsystem or pathway that their identifiers have in BiGG, VMH, KEGG or MetaCyc, so a group may be only a fragment of its pathway.

- N-acetyl-D-glucosamine [extracellular space] ⇌ N-acetyl-D-glucosamine [periplasm]. N-Acetyl-D-glucosamine transport via diffusion (extracellular to periplasm), encoded by KGLFJDOJ_03585 or KGLFJDOJ_04162 or KGLFJDOJ_04713 or KGLFJDOJ_00904.
- L-methionine [extracellular space] ⇌ L-methionine [periplasm]. L-methionine transport via diffusion (extracellular to periplasm), encoded by KGLFJDOJ_03585 or KGLFJDOJ_04162 or KGLFJDOJ_04713 or KGLFJDOJ_00904.
- D-mannitol [extracellular space] ⇌ D-mannitol [periplasm]. mannitol transport via diffusion (extracellular to periplasm), encoded by KGLFJDOJ_04713 or KGLFJDOJ_00904 or KGLFJDOJ_03585 or KGLFJDOJ_04162.
- D-glucopyranose 6-phosphate(2-) [extracellular space] ⇌ D-glucopyranose 6-phosphate(2-) [periplasm]. glucose 6-phosphate transport via diffusion (extracellular to periplasm), encoded by KGLFJDOJ_03585 or KGLFJDOJ_04162 or KGLFJDOJ_04713 or KGLFJDOJ_00904.
- sodium(1+) [extracellular space] ⇌ sodium(1+) [periplasm]. sodium transport via diffusion (extracellular to periplasm), encoded by KGLFJDOJ_03585 or KGLFJDOJ_04162 or KGLFJDOJ_04713 or KGLFJDOJ_00904.
- molybdate [extracellular space] ⇌ molybdate [periplasm]. molybdate transport via diffusion (extracellular to periplasm), encoded by KGLFJDOJ_03585 or KGLFJDOJ_04162 or KGLFJDOJ_04713 or KGLFJDOJ_00904.
- nickel(2+) [extracellular space] ⇌ nickel(2+) [periplasm]. nickel transport via diffusion (extracellular to periplasm), encoded by KGLFJDOJ_03585 or KGLFJDOJ_04162 or KGLFJDOJ_04713 or KGLFJDOJ_00904.
- nicotinate [extracellular space] ⇌ nicotinate [periplasm]. Nicotinic acid transport via diffusion (extracellular to periplasm), encoded by KGLFJDOJ_03585 or KGLFJDOJ_04162 or KGLFJDOJ_04713 or KGLFJDOJ_00904.
- ammonium [extracellular space] ⇌ ammonium [periplasm]. ammonia transport via diffusion (extracellular to periplasm), encoded by KGLFJDOJ_04713 or KGLFJDOJ_00904 or KGLFJDOJ_03585 or KGLFJDOJ_04162.
- hydrogen peroxide [extracellular space] ⇌ hydrogen peroxide [periplasm]. hydrogen peroxide transport via diffusion (external), encoded by KGLFJDOJ_03585 or KGLFJDOJ_04162 or KGLFJDOJ_04713 or KGLFJDOJ_00904.
- adenine [extracellular space] ⇌ adenine [periplasm]. adenine transport via diffusion (extracellular to periplasm), encoded by KGLFJDOJ_03585 or KGLFJDOJ_04162 or KGLFJDOJ_04713 or KGLFJDOJ_00904.
- arsenite(3-) [extracellular space] ⇌ arsenite(3-) [periplasm]. arsenite transport via diffusion (extracellular to periplasm), encoded by KGLFJDOJ_03585 or KGLFJDOJ_04162 or KGLFJDOJ_04713 or KGLFJDOJ_00904.
- agmatinium(2+) [extracellular space] ⇌ agmatinium(2+) [periplasm]. agmatine transport via diffusion (extracellular to periplasm), encoded by KGLFJDOJ_03585 or KGLFJDOJ_04162 or KGLFJDOJ_04713 or KGLFJDOJ_00904.
- L-alanine [extracellular space] ⇌ L-alanine [periplasm]. L-alanine transport via diffusion (extracellular to periplasm), encoded by KGLFJDOJ_03585 or KGLFJDOJ_04713 or KGLFJDOJ_00904 or KGLFJDOJ_04162.
- beta-alanine [extracellular space] ⇌ beta-alanine [periplasm]. beta-alanine transport via diffusion (extracellular to periplasm), encoded by KGLFJDOJ_03585 or KGLFJDOJ_04162 or KGLFJDOJ_04713 or KGLFJDOJ_00904.
- D-alanine [extracellular space] ⇌ D-alanine [periplasm]. D-Alanine transport via diffusion (extracellular to periplasm), encoded by KGLFJDOJ_03585 or KGLFJDOJ_04162 or KGLFJDOJ_04713 or KGLFJDOJ_00904.
- 2-(alpha-D-mannosyl)-D-glycerate [extracellular space] ⇌ 2-(alpha-D-mannosyl)-D-glycerate [periplasm]. 2-O-alpha-mannosyl-D-glycerate transport via diffusion (extracellular to periplasm), encoded by KGLFJDOJ_03585 or KGLFJDOJ_04162 or KGLFJDOJ_04713 or KGLFJDOJ_00904.
- adenosine 5'-monophosphate(2-) [extracellular space] ⇌ adenosine 5'-monophosphate(2-) [periplasm]. AMP transport via diffusion (extracellular to periplasm), encoded by KGLFJDOJ_00904 or KGLFJDOJ_03585 or KGLFJDOJ_04162 or KGLFJDOJ_04713.
- D-fructofuranuronate [extracellular space] ⇌ D-fructofuranuronate [periplasm]. D-fructuronate transport via diffusion (extracellular), encoded by KGLFJDOJ_03585 or KGLFJDOJ_04162 or KGLFJDOJ_04713 or KGLFJDOJ_00904.
- aldehydo-L-arabinose [extracellular space] ⇌ aldehydo-L-arabinose [periplasm]. L-arabinose transport via diffusion (extracellular to periplasm), encoded by KGLFJDOJ_03585 or KGLFJDOJ_04162 or KGLFJDOJ_04713 or KGLFJDOJ_00904.
- L-argininium(1+) [extracellular space] ⇌ L-argininium(1+) [periplasm]. L-arginine transport via diffusion (extracellular to periplasm), encoded by KGLFJDOJ_03585 or KGLFJDOJ_04162 or KGLFJDOJ_04713 or KGLFJDOJ_00904.
- L-ascorbic acid [extracellular space] ⇌ L-ascorbic acid [periplasm]. L-ascorbate transport via diffusion (extracellular to periplasm), encoded by KGLFJDOJ_03585 or KGLFJDOJ_04162 or KGLFJDOJ_04713 or KGLFJDOJ_00904.
- D-glycerate [extracellular space] ⇌ D-glycerate [periplasm]. D-glycerate transport via diffusion (extracellular to periplasm), encoded by KGLFJDOJ_03585 or KGLFJDOJ_04162 or KGLFJDOJ_04713 or KGLFJDOJ_00904.
- butyrate [extracellular space] ⇌ butyrate [periplasm]. Butyrate transport via diffusion (extracellular to periplasm), encoded by KGLFJDOJ_03585 or KGLFJDOJ_04162 or KGLFJDOJ_04713 or KGLFJDOJ_00904.
- choline [extracellular space] ⇌ choline [periplasm]. choline transport via diffusion (extracellular to periplasm), encoded by KGLFJDOJ_03585 or KGLFJDOJ_04162 or KGLFJDOJ_04713 or KGLFJDOJ_00904.
- S-methyl-L-methionine [extracellular space] ⇌ S-methyl-L-methionine [periplasm]. S-methyl-L-methionine transport via diffusion (extracellular to periplasm), encoded by KGLFJDOJ_03585 or KGLFJDOJ_04162 or KGLFJDOJ_04713 or KGLFJDOJ_00904.
- iron(3+) [extracellular space] ⇌ iron(3+) [periplasm]. iron (III) transport via diffusion (extracellular to periplasm), encoded by KGLFJDOJ_03585 or KGLFJDOJ_04162 or KGLFJDOJ_04713 or KGLFJDOJ_00904.
- magnesium(2+) [extracellular space] ⇌ magnesium(2+) [periplasm]. magnesium (Mg+2) transport via diffusion (extracellular to periplasm), encoded by KGLFJDOJ_03585 or KGLFJDOJ_04162 or KGLFJDOJ_04713 or KGLFJDOJ_00904.
- zinc(2+) [extracellular space] ⇌ zinc(2+) [periplasm]. zinc (Zn+2) transport via diffusion (extracellular to periplasm), encoded by KGLFJDOJ_03585 or KGLFJDOJ_04162 or KGLFJDOJ_04713 or KGLFJDOJ_00904.
- cadmium(2+) [extracellular space] ⇌ cadmium(2+) [periplasm]. cadmium (Cd+2) transport via diffusion (extracellular to periplasm), encoded by KGLFJDOJ_03585 or KGLFJDOJ_04162 or KGLFJDOJ_04713 or KGLFJDOJ_00904.
- CO2 [extracellular space] ⇌ CO2 [periplasm]. CO2 transport via diffusion (extracellular to periplasm), encoded by KGLFJDOJ_03585 or KGLFJDOJ_04162 or KGLFJDOJ_04713 or KGLFJDOJ_00904.
- (R)-carnitine [extracellular space] ⇌ (R)-carnitine [periplasm]. L-carnitine transport via diffusion (extracellular to periplasm), encoded by KGLFJDOJ_03585 or KGLFJDOJ_04162 or KGLFJDOJ_04713 or KGLFJDOJ_00904.
- cobalt(2+) [extracellular space] ⇌ cobalt(2+) [periplasm]. cobalt (Co+2) transport via diffusion (extracellular to periplasm), encoded by KGLFJDOJ_03585 or KGLFJDOJ_04162 or KGLFJDOJ_04713 or KGLFJDOJ_00904.
- 2'-deoxyinosine [extracellular space] ⇌ 2'-deoxyinosine [periplasm]. deoxyinosine transport via diffusion (extracellular to periplasm), encoded by KGLFJDOJ_03585 or KGLFJDOJ_04162 or KGLFJDOJ_04713 or KGLFJDOJ_00904.
- 2'-deoxyinosine 5'-phosphate(2-) [extracellular space] ⇌ 2'-deoxyinosine 5'-phosphate(2-) [periplasm]. dIMP transport via diffusion (extracellular to periplasm), encoded by KGLFJDOJ_03585 or KGLFJDOJ_04162 or KGLFJDOJ_04713 or KGLFJDOJ_00904.
- dimethyl sulfide [extracellular space] ⇌ dimethyl sulfide [periplasm]. Dimethyl sulfide transport via diffusion (extracellular to periplasm), encoded by KGLFJDOJ_03585 or KGLFJDOJ_04162 or KGLFJDOJ_04713 or KGLFJDOJ_00904.
- cytosine [extracellular space] ⇌ cytosine [periplasm]. cytosine transport via diffusion (extracellular to periplasm), encoded by KGLFJDOJ_03585 or KGLFJDOJ_04162 or KGLFJDOJ_04713 or KGLFJDOJ_00904.
- cyanate [extracellular space] ⇌ cyanate [periplasm]. Cyanate transport via diffusion (extracellular to periplasm), encoded by KGLFJDOJ_00904 or KGLFJDOJ_03585 or KGLFJDOJ_04162 or KGLFJDOJ_04713.
- mercury(2+) [extracellular space] ⇌ mercury(2+) [periplasm]. mercury (Hg+2) transport via diffusion (extracellular to periplasm), encoded by KGLFJDOJ_03585 or KGLFJDOJ_04162 or KGLFJDOJ_04713 or KGLFJDOJ_00904.
- xanthosine [extracellular space] ⇌ xanthosine [periplasm]. xanthosine transport via diffusion (extracellular to periplasm), encoded by KGLFJDOJ_03585 or KGLFJDOJ_04162 or KGLFJDOJ_04713 or KGLFJDOJ_00904.
- L-cysteine zwitterion [extracellular space] ⇌ L-cysteine zwitterion [periplasm]. L-cysteine transport via diffusion (extracellular to periplasm), encoded by KGLFJDOJ_03585 or KGLFJDOJ_04162 or KGLFJDOJ_04713 or KGLFJDOJ_00904.
- cytidine [extracellular space] ⇌ cytidine [periplasm]. cytidine transport via diffusion (extracellular to periplasm), encoded by KGLFJDOJ_03585 or KGLFJDOJ_04162 or KGLFJDOJ_04713 or KGLFJDOJ_00904.
- dihydroxyacetone [extracellular space] ⇌ dihydroxyacetone [periplasm]. Dihydroxyacetone transport via diffusion (extracellular to periplasm), encoded by KGLFJDOJ_03585 or KGLFJDOJ_04162 or KGLFJDOJ_04713 or KGLFJDOJ_00904.
- ethanol [extracellular space] ⇌ ethanol [periplasm]. ethanol transport via diffusion (extracellular to periplasm), encoded by KGLFJDOJ_03585 or KGLFJDOJ_04162 or KGLFJDOJ_04713 or KGLFJDOJ_00904.
- decanoate [extracellular space] ⇌ decanoate [periplasm]. Decanoate transport via diffusion (extracellular to periplasm), encoded by KGLFJDOJ_03585 or KGLFJDOJ_04162 or KGLFJDOJ_04713 or KGLFJDOJ_00904.
- acetoacetate [extracellular space] ⇌ acetoacetate [periplasm]. acetoacetate transport via diffusion (extracellular to periplasm), encoded by KGLFJDOJ_03585 or KGLFJDOJ_04162 or KGLFJDOJ_04713 or KGLFJDOJ_00904.
- 2'-deoxyguanosine [extracellular space] ⇌ 2'-deoxyguanosine [periplasm]. deoxyguanosine transport via diffusion (extracellular to periplasm), encoded by KGLFJDOJ_03585 or KGLFJDOJ_04162 or KGLFJDOJ_04713 or KGLFJDOJ_00904.
- hydrogen sulfide [extracellular space] ⇌ hydrogen sulfide [periplasm]. h2s transport via diffusion (extracellular to periplasm), encoded by KGLFJDOJ_04713 or KGLFJDOJ_00904 or KGLFJDOJ_03585 or KGLFJDOJ_04162.
- tyraminium [extracellular space] ⇌ tyraminium [periplasm]. tyramine transport via diffusion (extracellular to periplasm), encoded by KGLFJDOJ_03585 or KGLFJDOJ_04162 or KGLFJDOJ_04713 or KGLFJDOJ_00904.
- cytidine 5'-monophosphate(2-) [extracellular space] ⇌ cytidine 5'-monophosphate(2-) [periplasm]. CMP transport via diffusion (extracellular to periplasm), encoded by KGLFJDOJ_03585 or KGLFJDOJ_04162 or KGLFJDOJ_04713 or KGLFJDOJ_00904.
- dUMP(2-) [extracellular space] ⇌ dUMP(2-) [periplasm]. dUMP transport via diffusion (extracellular to periplasm), encoded by KGLFJDOJ_03585 or KGLFJDOJ_04162 or KGLFJDOJ_04713 or KGLFJDOJ_00904.
- 5'-xanthylate(2-) [extracellular space] ⇌ 5'-xanthylate(2-) [periplasm]. XMP transport via diffusion (extracellular to periplasm), encoded by KGLFJDOJ_03585 or KGLFJDOJ_04162 or KGLFJDOJ_04713 or KGLFJDOJ_00904.
- formaldehyde [extracellular space] ⇌ formaldehyde [periplasm]. formaldehyde transport via diffusion (extracellular to periplasm), encoded by KGLFJDOJ_03585 or KGLFJDOJ_04162 or KGLFJDOJ_04713 or KGLFJDOJ_00904.
- copper(2+) [extracellular space] ⇌ copper(2+) [periplasm]. copper (Cu+2) transport via diffusion (extracellular to periplasm), encoded by KGLFJDOJ_04713 or KGLFJDOJ_00904 or KGLFJDOJ_03585 or KGLFJDOJ_04162.
- chloride [extracellular space] ⇌ chloride [periplasm]. chloride (Cl-1) transport via diffusion (extracellular to periplasm), encoded by KGLFJDOJ_03585 or KGLFJDOJ_04162 or KGLFJDOJ_04713 or KGLFJDOJ_00904.
- D-cysteine zwitterion [extracellular space] ⇌ D-cysteine zwitterion [periplasm]. D-cysteine transport via diffusion (extracellular to periplasm), encoded by KGLFJDOJ_03585 or KGLFJDOJ_04162 or KGLFJDOJ_04713 or KGLFJDOJ_00904.
- guanosine 5'-monophosphate(2-) [extracellular space] ⇌ guanosine 5'-monophosphate(2-) [periplasm]. GMP transport via diffusion (extracellular to periplasm), encoded by KGLFJDOJ_00904 or KGLFJDOJ_03585 or KGLFJDOJ_04162 or KGLFJDOJ_04713.
- IMP(2-) [extracellular space] ⇌ IMP(2-) [periplasm]. IMP transport via diffusion (extracellular to periplasm), encoded by KGLFJDOJ_03585 or KGLFJDOJ_04162 or KGLFJDOJ_04713 or KGLFJDOJ_00904.
- 1-(sn-glycero-3-O-phosphonato)-1D-myo-inositol [extracellular space] ⇌ 1-(sn-glycero-3-O-phosphonato)-1D-myo-inositol [periplasm]. glycero-3-phospho-1-inositol transport via diffusion (extracellular to periplasm), encoded by KGLFJDOJ_03585 or KGLFJDOJ_04162 or KGLFJDOJ_04713 or KGLFJDOJ_00904.
- sn-glycero-3-phosphoglycerol(1-) [extracellular space] ⇌ sn-glycero-3-phosphoglycerol(1-) [periplasm]. glycerophoglycerol transport via diffusion (extracellular to periplasm), encoded by KGLFJDOJ_03585 or KGLFJDOJ_04162 or KGLFJDOJ_04713 or KGLFJDOJ_00904.
- glycerophosphatidylethanolamine [extracellular space] ⇌ glycerophosphatidylethanolamine [periplasm]. glycero-3-phosphoethanolamine transport via diffusion (extracellular to periplasm), encoded by KGLFJDOJ_04162 or KGLFJDOJ_04713 or KGLFJDOJ_00904 or KGLFJDOJ_03585.
- choline alfoscerate [extracellular space] ⇌ choline alfoscerate [periplasm]. glycero-3-phosphocholine transport via diffusion (extracellular to periplasm), encoded by KGLFJDOJ_03585 or KGLFJDOJ_04162 or KGLFJDOJ_04713 or KGLFJDOJ_00904.
- uridine 5'-monophosphate(2-) [extracellular space] ⇌ uridine 5'-monophosphate(2-) [periplasm]. UMP transport via diffusion (extracellular to periplasm), encoded by KGLFJDOJ_04162 or KGLFJDOJ_04713 or KGLFJDOJ_00904 or KGLFJDOJ_03585.
- D-glucopyranose 1-phosphate(2-) [extracellular space] ⇌ D-glucopyranose 1-phosphate(2-) [periplasm]. D-glucose 1-phosphate transport via diffusion, encoded by KGLFJDOJ_03585 or KGLFJDOJ_04162 or KGLFJDOJ_04713 or KGLFJDOJ_00904.
- shikimate [extracellular space] ⇌ shikimate [periplasm]. shikimate transport via diffusion (extracellular to periplasm), encoded by KGLFJDOJ_03585 or KGLFJDOJ_04162 or KGLFJDOJ_04713 or KGLFJDOJ_00904.
- manganese(2+) [extracellular space] ⇌ manganese(2+) [periplasm]. Manganese (Mn+2) transport via diffusion (extracellular to periplasm), encoded by KGLFJDOJ_03585 or KGLFJDOJ_04162 or KGLFJDOJ_04713 or KGLFJDOJ_00904.
- alpha-D-galactose 1-phosphate(2-) [extracellular space] ⇌ alpha-D-galactose 1-phosphate(2-) [periplasm]. D-galactose 1-phosphate transport via diffusion (extracellular to periplasm), encoded by KGLFJDOJ_03585 or KGLFJDOJ_04162 or KGLFJDOJ_04713 or KGLFJDOJ_00904.
- superoxide [extracellular space] ⇌ superoxide [periplasm]. superoxide anion transport via diffusion (extracellular to periplasm), encoded by KGLFJDOJ_04713 or KGLFJDOJ_00904 or KGLFJDOJ_03585 or KGLFJDOJ_04162.
- L-homoserine [extracellular space] ⇌ L-homoserine [periplasm]. L-homoserine transport via diffusion (extracellular to periplasm), encoded by KGLFJDOJ_03585 or KGLFJDOJ_04162 or KGLFJDOJ_04713 or KGLFJDOJ_00904.
- sulfur dioxide [extracellular space] ⇌ sulfur dioxide [periplasm]. SO2 transport via diffusion (extracellular to periplasm), encoded by KGLFJDOJ_03585 or KGLFJDOJ_04162 or KGLFJDOJ_04713 or KGLFJDOJ_00904.
- 2'-deoxyadenosine 5'-monophosphate(2-) [extracellular space] ⇌ 2'-deoxyadenosine 5'-monophosphate(2-) [periplasm]. dAMP transport via diffusion (extracellular to periplasm), encoded by KGLFJDOJ_03585 or KGLFJDOJ_04162 or KGLFJDOJ_04713 or KGLFJDOJ_00904.
- 2'-deoxycytosine 5'-monophosphate(2-) [extracellular space] ⇌ 2'-deoxycytosine 5'-monophosphate(2-) [periplasm]. dCMP transport via diffusion (extracellular to periplasm), encoded by KGLFJDOJ_03585 or KGLFJDOJ_04162 or KGLFJDOJ_04713 or KGLFJDOJ_00904.
- 2'-deoxyguanosine 5'-monophosphate(2-) [extracellular space] ⇌ 2'-deoxyguanosine 5'-monophosphate(2-) [periplasm]. dGMP transport via diffusion (extracellular to periplasm), encoded by KGLFJDOJ_03585 or KGLFJDOJ_04162 or KGLFJDOJ_04713 or KGLFJDOJ_00904.
- dTMP(2-) [extracellular space] ⇌ dTMP(2-) [periplasm]. dTMP transport via diffusion (extracellular to periplasm), encoded by KGLFJDOJ_03585 or KGLFJDOJ_04162 or KGLFJDOJ_04713 or KGLFJDOJ_00904.
- O-acetyl-L-serine [extracellular space] ⇌ O-acetyl-L-serine [periplasm]. O-Acetyl-L-serine transport via diffusion (extracellular to periplasm), encoded by KGLFJDOJ_04713 or KGLFJDOJ_00904 or KGLFJDOJ_03585 or KGLFJDOJ_04162.
- D-alanyl-D-alanine zwitterion [extracellular space] ⇌ D-alanyl-D-alanine zwitterion [periplasm]. D-alanyl-D-alanine (DalaDala) transport via diffusion (extracellular to periplasm), encoded by KGLFJDOJ_03585 or KGLFJDOJ_04162 or KGLFJDOJ_04713 or KGLFJDOJ_00904.
- (S)-malate(2-) [extracellular space] ⇌ (S)-malate(2-) [periplasm]. Malate transport via diffusion (extracellular to periplasm), encoded by KGLFJDOJ_03585 or KGLFJDOJ_04162 or KGLFJDOJ_04713 or KGLFJDOJ_00904.
- nitrate [extracellular space] ⇌ nitrate [periplasm]. nitrate transport via diffusion (extracellular to periplasm), encoded by KGLFJDOJ_04713 or KGLFJDOJ_03585 or KGLFJDOJ_04162 or KGLFJDOJ_00904.
- D-ribofuranose [extracellular space] ⇌ D-ribofuranose [periplasm]. ribose transport via diffusion (extracellular to periplasm), encoded by KGLFJDOJ_03585 or KGLFJDOJ_04162 or KGLFJDOJ_04713 or KGLFJDOJ_00904.
- thiamine(1+) [extracellular space] ⇌ thiamine(1+) [periplasm]. Thiamine transport via diffusion (extracellular to periplasm), encoded by KGLFJDOJ_03585 or KGLFJDOJ_04162 or KGLFJDOJ_04713 or KGLFJDOJ_00904.
- L-xylulose [extracellular space] ⇌ L-xylulose [periplasm]. L-xylulose transport via diffusion (extracellular to periplasm), encoded by KGLFJDOJ_03585 or KGLFJDOJ_04162 or KGLFJDOJ_04713 or KGLFJDOJ_00904.
- aldehydo-D-allose [extracellular space] ⇌ aldehydo-D-allose [periplasm]. Allose transport via diffusion (extracellular to periplasm), encoded by KGLFJDOJ_04162 or KGLFJDOJ_03585 or KGLFJDOJ_04713 or KGLFJDOJ_00904.
- 3,4-dihydroxyphenylacetaldehyde [extracellular space] ⇌ 3,4-dihydroxyphenylacetaldehyde [periplasm]. dihydroxyphenylacetaldehyde transport via diffusion (extracellular to periplasm), encoded by KGLFJDOJ_03585 or KGLFJDOJ_04162 or KGLFJDOJ_04713 or KGLFJDOJ_00904.
- L-proline [extracellular space] ⇌ L-proline [periplasm]. L-proline transport via diffusion (extracellular to periplasm), encoded by KGLFJDOJ_04713 or KGLFJDOJ_00904 or KGLFJDOJ_03585 or KGLFJDOJ_04162.
- guanosine [extracellular space] ⇌ guanosine [periplasm]. guanosine transport via diffusion (extracellular to periplasm), encoded by KGLFJDOJ_03585 or KGLFJDOJ_04162 or KGLFJDOJ_04713 or KGLFJDOJ_00904.
- D-glucitol [extracellular space] ⇌ D-glucitol [periplasm]. D-sorbitol transport via diffusion (extracellular to periplasm), encoded by KGLFJDOJ_03585 or KGLFJDOJ_04162 or KGLFJDOJ_04713 or KGLFJDOJ_00904.
- formate [extracellular space] ⇌ formate [periplasm]. formate transport via diffusion (extracellular to periplasm), encoded by KGLFJDOJ_03585 or KGLFJDOJ_04162 or KGLFJDOJ_04713 or KGLFJDOJ_00904.
- 2-oxoglutarate(2-) [extracellular space] ⇌ 2-oxoglutarate(2-) [periplasm]. alpha-ketoglutarate transport via diffusion (extracellular to periplasm), encoded by KGLFJDOJ_03585 or KGLFJDOJ_04162 or KGLFJDOJ_04713 or KGLFJDOJ_00904.
- 1-(5-hydroxy-2-oxo-2,3-dihydroimidazol-4-yl)urea [extracellular space] ⇌ 1-(5-hydroxy-2-oxo-2,3-dihydroimidazol-4-yl)urea [periplasm]. allantoin transport via diffusion (extracellular to periplasm), encoded by KGLFJDOJ_03585 or KGLFJDOJ_04162 or KGLFJDOJ_04713 or KGLFJDOJ_00904.
- L-asparagine [extracellular space] ⇌ L-asparagine [periplasm]. L-asparagine transport via diffusion (extracellular to periplasm), encoded by KGLFJDOJ_03585 or KGLFJDOJ_04162 or KGLFJDOJ_04713 or KGLFJDOJ_00904.
- propanal [extracellular space] ⇌ propanal [periplasm]. propanal transport via diffusion (extracellular to periplasm), encoded by KGLFJDOJ_03585 or KGLFJDOJ_04162 or KGLFJDOJ_04713 or KGLFJDOJ_00904.
- calcium(2+) [extracellular space] ⇌ calcium(2+) [periplasm]. calcium (Ca+2) transport via diffusion (extracellular to periplasm) (EC 3.6.3.8), encoded by KGLFJDOJ_03585 or KGLFJDOJ_04162 or KGLFJDOJ_04713 or KGLFJDOJ_00904.
- copper(1+) [extracellular space] ⇌ copper(1+) [periplasm]. copper (Cu+1) transport via diffusion (extracellular to periplasm), encoded by KGLFJDOJ_03585 or KGLFJDOJ_04162 or KGLFJDOJ_04713 or KGLFJDOJ_00904.
- (R)-propane-1,2-diol [extracellular space] ⇌ (R)-propane-1,2-diol [periplasm]. (R)-Propane-1,2-diol transport via diffusion (extracellular to periplasm), encoded by KGLFJDOJ_03585 or KGLFJDOJ_04162 or KGLFJDOJ_04713 or KGLFJDOJ_00904.
- L-prolinylglycine zwitterion [extracellular space] ⇌ L-prolinylglycine zwitterion [periplasm]. L-Prolinylglycine transport via diffusion (extracellular to periplasm), encoded by KGLFJDOJ_03585 or KGLFJDOJ_04162 or KGLFJDOJ_04713 or KGLFJDOJ_00904.
- beta-D-fructofuranose 6-phosphate(2-) [extracellular space] ⇌ beta-D-fructofuranose 6-phosphate(2-) [periplasm]. fructose 6-phosphate transport via diffusion (extracellular to periplasm), encoded by KGLFJDOJ_03585 or KGLFJDOJ_04162 or KGLFJDOJ_04713 or KGLFJDOJ_00904.
- alpha-D-glucosamine 6-phosphate(1-) [extracellular space] ⇌ alpha-D-glucosamine 6-phosphate(1-) [periplasm]. D-glucosamine 6-phosphate transport via diffusion (extracellular to periplasm), encoded by KGLFJDOJ_03585 or KGLFJDOJ_04162 or KGLFJDOJ_04713 or KGLFJDOJ_00904.
- L-cysteinylglycine zwitterion [extracellular space] ⇌ L-cysteinylglycine zwitterion [periplasm]. L-Cysteinylglycine transport via diffusion (extracellular to periplasm), encoded by KGLFJDOJ_03585 or KGLFJDOJ_04162 or KGLFJDOJ_04713 or KGLFJDOJ_00904.
- glutathione disulfide(2-) [extracellular space] ⇌ glutathione disulfide(2-) [periplasm]. glutathione (ox) transport via diffusion (extracellular to periplasm), encoded by KGLFJDOJ_03585 or KGLFJDOJ_04162 or KGLFJDOJ_04713 or KGLFJDOJ_00904.
- glutathionate(1-) [extracellular space] ⇌ glutathionate(1-) [periplasm]. glutathione transport via diffusion (extracellular to periplasm), encoded by KGLFJDOJ_03585 or KGLFJDOJ_04162 or KGLFJDOJ_04713 or KGLFJDOJ_00904.
- L-galactonate [extracellular space] ⇌ L-galactonate [periplasm]. L-galactonate transport via diffusion (extracellular to periplasm), encoded by KGLFJDOJ_00904 or KGLFJDOJ_04713 or KGLFJDOJ_04162 or KGLFJDOJ_03585.
- (R)-malate(2-) [extracellular space] ⇌ (R)-malate(2-) [periplasm]. D-Malate transport via diffusion (extracellular to periplasm), encoded by KGLFJDOJ_04713 or KGLFJDOJ_00904 or KGLFJDOJ_03585 or KGLFJDOJ_04162.
- orotate [extracellular space] ⇌ orotate [periplasm]. Orotate transport via diffusion (extracellular to periplasm), encoded by KGLFJDOJ_04713 or KGLFJDOJ_04162 or KGLFJDOJ_00904 or KGLFJDOJ_03585.
- 5-dehydro-D-gluconate [extracellular space] ⇌ 5-dehydro-D-gluconate [periplasm]. 5-Dehydro-D-gluconate transport via diffusion (extracellular to periplasm), encoded by KGLFJDOJ_04713 or KGLFJDOJ_03585 or KGLFJDOJ_04162 or KGLFJDOJ_00904.
- tungstate [extracellular space] ⇌ tungstate [periplasm]. tungstate transport via diffusion (extracellular to periplasm), encoded by KGLFJDOJ_04162 or KGLFJDOJ_00904 or KGLFJDOJ_04713 or KGLFJDOJ_03585.
- S-methyl-5-thio-D-ribofuranose [extracellular space] ⇌ S-methyl-5-thio-D-ribofuranose [periplasm]. 5-Methylthio-D-ribose transport via proton diffusion (extracellular to periplasm), encoded by KGLFJDOJ_04713 or KGLFJDOJ_04162 or KGLFJDOJ_00904 or KGLFJDOJ_03585.
- propionate [extracellular space] ⇌ propionate [periplasm]. propionate transport via diffusion, encoded by KGLFJDOJ_03585 or KGLFJDOJ_04713 or KGLFJDOJ_04162 or KGLFJDOJ_00904.
- psicosyllysine(1+) [extracellular space] ⇌ psicosyllysine(1+) [periplasm]. psicoselysine transporter via diffusion (extracellular), encoded by KGLFJDOJ_04162 or KGLFJDOJ_00904 or KGLFJDOJ_04713 or KGLFJDOJ_03585.
- thymine [extracellular space] ⇌ thymine [periplasm]. thymine transport via diffusion (extracellular to periplasm), encoded by KGLFJDOJ_03585 or KGLFJDOJ_04713 or KGLFJDOJ_00904 or KGLFJDOJ_04162.
- L-alanyl-D-glutamate(1-) [extracellular space] ⇌ L-alanyl-D-glutamate(1-) [periplasm]. L-alanyl-D-glutamate transport via diffusion (extracellular to periplasm), encoded by KGLFJDOJ_00904 or KGLFJDOJ_04713 or KGLFJDOJ_03585 or KGLFJDOJ_04162.
- 3-hydroxypropionate [extracellular space] ⇌ 3-hydroxypropionate [periplasm]. 3-hydroxypropionate transport via diffusion (extracellular to periplasm), encoded by KGLFJDOJ_04713 or KGLFJDOJ_04162 or KGLFJDOJ_00904 or KGLFJDOJ_03585.
- minocycline zwitterion [extracellular space] ⇌ minocycline zwitterion [periplasm]. Minocycline transport via diffusion (extracellular to periplasm), encoded by KGLFJDOJ_04713 or KGLFJDOJ_03585 or KGLFJDOJ_04162 or KGLFJDOJ_00904.
- doxorubicin [extracellular space] ⇌ doxorubicin [periplasm]. Doxorubicin transport via diffusion (extracellular to periplasm), encoded by KGLFJDOJ_04162 or KGLFJDOJ_00904 or KGLFJDOJ_04713 or KGLFJDOJ_03585.
- selenate [extracellular space] ⇌ selenate [periplasm]. selenate transport via diffusion (extracellular to periplasm), encoded by KGLFJDOJ_04713 or KGLFJDOJ_04162 or KGLFJDOJ_00904 or KGLFJDOJ_03585.
- methanol [extracellular space] ⇌ methanol [periplasm]. Methanol transport via diffusion (extracellular to periplasm), encoded by KGLFJDOJ_04162 or KGLFJDOJ_04713 or KGLFJDOJ_00904 or KGLFJDOJ_03585.
- tetracycline zwitterion [extracellular space] ⇌ tetracycline zwitterion [periplasm]. Tetracycline transport via diffusion (extracellular to periplasm), encoded by KGLFJDOJ_04162 or KGLFJDOJ_03585 or KGLFJDOJ_04713 or KGLFJDOJ_00904.
- chloramphenicol [extracellular space] ⇌ chloramphenicol [periplasm]. Chloramphenicol transport via diffusion (extracellular to periplasm), encoded by KGLFJDOJ_00904 or KGLFJDOJ_04162 or KGLFJDOJ_04713 or KGLFJDOJ_03585.
- L-alanyl-L-glutamate(1-) [extracellular space] ⇌ L-alanyl-L-glutamate(1-) [periplasm]. L-alanyl-L-glutamate transport via diffusion (extracellular to periplasm), encoded by KGLFJDOJ_04713 or KGLFJDOJ_03585 or KGLFJDOJ_04162 or KGLFJDOJ_00904.
- selenite(2-) [extracellular space] ⇌ selenite(2-) [periplasm]. selenite transport via diffusion (extracellular to periplasm), encoded by KGLFJDOJ_04713 or KGLFJDOJ_04162 or KGLFJDOJ_00904 or KGLFJDOJ_03585.
- D-tartrate(2-) [extracellular space] ⇌ D-tartrate(2-) [periplasm]. D-tartrate transport via diffusion (extracellular to periplasm), encoded by KGLFJDOJ_04713 or KGLFJDOJ_00904 or KGLFJDOJ_03585 or KGLFJDOJ_04162.
- biotinate [extracellular space] ⇌ biotinate [periplasm]. Biotin transport via diffusion (extracellular to periplasm), encoded by KGLFJDOJ_00904 or KGLFJDOJ_04713 or KGLFJDOJ_03585 or KGLFJDOJ_04162.
- hydroquinone O-beta-D-glucopyranoside [extracellular space] → hydroquinone O-beta-D-glucopyranoside [periplasm]. arbutin transport via diffusion (extracellular to periplasm), encoded by KGLFJDOJ_00904 or KGLFJDOJ_04162 or KGLFJDOJ_04713 or KGLFJDOJ_03585.
- pyridoxal [extracellular space] ⇌ pyridoxal [periplasm]. pyridoxal transport via diffusion (extracellular), encoded by KGLFJDOJ_00904 or KGLFJDOJ_04162 or KGLFJDOJ_04713 or KGLFJDOJ_03585.
- pyridoxine [extracellular space] ⇌ pyridoxine [periplasm]. pyridoxine transport via diffusion (extracellular), encoded by KGLFJDOJ_00904 or KGLFJDOJ_04162 or KGLFJDOJ_04713 or KGLFJDOJ_03585.
- D-xylonate [extracellular space] ⇌ D-xylonate [periplasm]. D-xylonate transport via diffusion (extracellular), encoded by KGLFJDOJ_04713 or KGLFJDOJ_04162 or KGLFJDOJ_00904.
- pyridoxaminium(1+) [extracellular space] ⇌ pyridoxaminium(1+) [periplasm]. pyridoxamine transport via diffusion (extracellular), encoded by KGLFJDOJ_00904 or KGLFJDOJ_04162 or KGLFJDOJ_04713 or KGLFJDOJ_03585.
- pseudouridine [extracellular space] ⇌ pseudouridine [periplasm]. Pseudouridine transport via diffusion (extracellular to periplasm), encoded by KGLFJDOJ_04162 or KGLFJDOJ_04713 or KGLFJDOJ_00904 or KGLFJDOJ_03585.
- N,N'-diacetylchitobiose [extracellular space] ⇌ N,N'-diacetylchitobiose [periplasm]. chitobiose transport via diffusion (extracellular to periplasm), encoded by KGLFJDOJ_00904 or KGLFJDOJ_04162 or KGLFJDOJ_04713 or KGLFJDOJ_03585 or KGLFJDOJ_03930.
- (S)-carnitine [extracellular space] ⇌ (S)-carnitine [periplasm]. D-carnitine transport via diffusion (extracellular to periplasm), encoded by KGLFJDOJ_04713 or KGLFJDOJ_00904 or KGLFJDOJ_03585 or KGLFJDOJ_04162.
- cellobiose [extracellular space] ⇌ cellobiose [periplasm]. Cellobiose transport via diffusion (extracellular to periplasm), encoded by KGLFJDOJ_03585 or KGLFJDOJ_04713 or KGLFJDOJ_04162 or KGLFJDOJ_00904.
- 7H-purine-2,6,8-triol [extracellular space] ⇌ 7H-purine-2,6,8-triol [periplasm]. uric acid transport, encoded by KGLFJDOJ_00904 or KGLFJDOJ_03585 or KGLFJDOJ_04162 or KGLFJDOJ_04713.
- fluoride [periplasm] ⇌ fluoride [extracellular space]. Fluoride transport via diffusion, encoded by KGLFJDOJ_03585 or KGLFJDOJ_04162 or KGLFJDOJ_00904 or KGLFJDOJ_04713.
- L-cystine [extracellular space] ⇌ L-cystine [periplasm]. L cystine transport via diffusion extracellular to periplasm, encoded by KGLFJDOJ_04162 or KGLFJDOJ_03585 or KGLFJDOJ_04713 or KGLFJDOJ_00904.
- (-)-quinic acid [extracellular space] ⇌ (-)-quinic acid [periplasm]. Quinate transport via diffusion (extracellular to periplasm), encoded by KGLFJDOJ_00904 or KGLFJDOJ_04713 or KGLFJDOJ_03585 or KGLFJDOJ_04162.